One subsystem of Generated by homology with MetaCyc database (JunGeng/Microbiota-D3), a genome-scale metabolic model of Thomasclavelia ramosa DSM 1402: 4 reactions and 6 genes.

- 5-phospho-beta-D-ribosylamine + ATP + glycine -> N1-(5-phospho-beta-D-ribosyl)glycinamide + ADP + H+ + phosphate in the system. phosphoribosylaminemdashglycine ligase;phosphoribosylglycinamidine synthetase;phosphoribosylglycinamide ligase (EC 6.3.4.13), encoded by purD [WP_003537603.1].
- N1-(5-phospho-beta-D-ribosyl)glycinamide + FORMYL-THF-GLU-N <-> N2-formyl-N1-(5-phospho-beta-D-ribosyl)glycinamide + H+ + H4PteGlun in the system. phosphoribosylglycinamide formyltransferase (EC 2.1.2.2), encoded by WP_003537601.1.
- 2-(formamido)-N1-(5-phospho-beta-D-ribosyl)acetamidine + ATP -> 5-amino-1-(5-phospho-beta-D-ribosyl)imidazole + ADP + H+ + phosphate in the system. phosphoribosylformylglycinamidine cyclo-ligase;phosphoribosylformylglycinamide cyclo-ligase;phosphoribosylaminoimidazole synthetase (EC 6.3.3.1), encoded by purM [WP_003537600.1] or WP_008791283.1.
- 5-phospho-beta-D-ribosylamine + L-glutamate + diphosphate <-> L-glutamine + 5-phospho-alpha-D-ribose 1-diphosphate + H2O in the system. amidophosphoribosyltransferase;phosphoribosylpyrophosphate amidotransferase (EC 2.4.2.14), encoded by purF [WP_003538353.1] or I6I62_RS10290 [WP_003538675.1].

Genes: purD, WP_003537601.1, purM, WP_008791283.1, purF, I6I62_RS10290

Subsystem: 5-aminoimidazole ribonucleotide biosynthesis I